One subsystem of AGORA 1.03 Streptococcus thermophilus LMG 18311, a genome-scale metabolic model of Streptococcus thermophilus LMG 18311: 5 reactions and 1 gene.

reaction | equation | compartment | EC | gene rule | PMID
1-deoxy-D-xylulose 5-phosphate synthase | Glyceraldehyde 3-phosphate + proton + pyruvate => carbon dioxide + 1-deoxy-D-xylulose 5-phosphate | cytosol | 2.2.1.7 | - | -
geranylgeranyltranstransferase | 2-trans,6-trans,10-trans-geranylgeranyl diphosphate(3-) + Isopentenyl diphosphate => all-trans-Pentaprenyl diphosphate + Diphosphate | cytosol | 2.5.1.81 | 264199.4.peg.1197 | -
trans-pentaprenyltranstransferase | Isopentenyl diphosphate + all-trans-Pentaprenyl diphosphate => all-trans-Hexaprenyl diphosphate + Diphosphate | cytosol | 2.5.1.- | 264199.4.peg.1197 | -
trans-hexaprenyltranstransferase | all-trans-Hexaprenyl diphosphate + Isopentenyl diphosphate => all-trans-Heptaprenyl diphosphate + Diphosphate | cytosol | 2.5.1.- | 264199.4.peg.1197 | -
all-trans-Heptaprenyltransferase | all-trans-Heptaprenyl diphosphate + Isopentenyl diphosphate => all-trans-Octaprenyl diphosphate + Diphosphate | cytosol | - | 264199.4.peg.1197 | -

Subsystem: Terpenoid backbone biosynthesis